Reactions with no subsystem in an organism or community that the file does not name (part 78 of 174)
Subsystem of irreversible_cochliobolus_maize_leaf_community (niazchebuet/mazie_CH), a genome-scale metabolic model of an organism or community that the file does not name. It holds 3767 reactions and 3447 genes.

1562. (fwd) (MR00842[c]_FWD)
   Malonyl-[Acyl-Carrier Protein] + Cis-Delta15-Gheddoyl-Acps -> Cis-Delta17-3-Oxo-C36-Acps + CO2 + Holo-Acp-Synthases  (cytosol)
   Genes: GRMZM2G003190 or GRMZM2G012863 or GRMZM2G003190 or GRMZM2G168956 or GRMZM2G003190 or fae2 or GRMZM2G003190 or GRMZM2G111677 or GRMZM2G003190 or GRMZM5G854500 or GRMZM2G003190 or GRMZM2G151476 or GRMZM2G003190 or GRMZM2G152105 or GRMZM2G003190 or GRMZM2G104626 or GRMZM2G003190 or AC233893.1_FGP003 or GRMZM2G003190 or GRMZM2G036411 or GRMZM2G003190 or GRMZM2G060481 or GRMZM2G003190 or GRMZM2G393897 or GRMZM2G003190 or GRMZM2G108894 or GRMZM2G003190 or GRMZM2G072205 or GRMZM2G003190 or GRMZM2G135498 or GRMZM2G003190 or GRMZM2G168304 or GRMZM2G003190 or GRMZM2G160417 or GRMZM2G003190 or GRMZM2G156620 or GRMZM2G003190 or GRMZM2G477683 or GRMZM2G003190 or GRMZM2G007757 or GRMZM2G003190 or GRMZM2G569948 or GRMZM2G003190 or GRMZM5G894016 or GRMZM2G003190 or GRMZM2G003501 or GRMZM2G003190 or GRMZM2G062718 or GRMZM2G003190 or GRMZM2G409312 or GRMZM2G003190 or GRMZM2G022563 or GRMZM2G003190 or GRMZM2G124335 or GRMZM2G003190 or GRMZM2G445602 or GRMZM2G003190 or GRMZM2G164974 or GRMZM2G003190 or GRMZM2G149636 or GRMZM2G003190 or GRMZM2G003138 or GRMZM2G003190 or GRMZM2G063024 or GRMZM2G003190 or GRMZM2G380650 or GRMZM2G003190 or GRMZM2G167438 or GRMZM2G012863 or GRMZM2G168956 or GRMZM2G012863 or fae2 or GRMZM2G012863 or GRMZM2G111677 or GRMZM2G012863 or GRMZM5G854500 or GRMZM2G012863 or GRMZM2G151476 or GRMZM2G012863 or GRMZM2G152105 or GRMZM2G012863 or GRMZM2G104626 or GRMZM2G012863 or AC233893.1_FGP003 or GRMZM2G012863 or GRMZM2G036411 or GRMZM2G012863 or GRMZM2G060481 or GRMZM2G012863 or GRMZM2G393897 or GRMZM2G012863 or GRMZM2G108894 or GRMZM2G012863 or GRMZM2G072205 or GRMZM2G012863 or GRMZM2G135498 or GRMZM2G012863 or GRMZM2G168304 or GRMZM2G012863 or GRMZM2G160417 or GRMZM2G012863 or GRMZM2G156620 or GRMZM2G012863 or GRMZM2G477683 or GRMZM2G012863 or GRMZM2G007757 or GRMZM2G012863 or GRMZM2G569948 or GRMZM2G012863 or GRMZM5G894016 or GRMZM2G012863 or GRMZM2G003501 or GRMZM2G012863 or GRMZM2G062718 or GRMZM2G012863 or GRMZM2G409312 or GRMZM2G012863 or GRMZM2G022563 or GRMZM2G012863 or GRMZM2G124335 or GRMZM2G012863 or GRMZM2G445602 or GRMZM2G012863 or GRMZM2G164974 or GRMZM2G012863 or GRMZM2G149636 or GRMZM2G012863 or GRMZM2G003138 or GRMZM2G012863 or GRMZM2G063024 or GRMZM2G012863 or GRMZM2G380650 or GRMZM2G012863 or GRMZM2G167438 or GRMZM2G168956 or fae2 or GRMZM2G168956 or GRMZM2G111677 or GRMZM2G168956 or GRMZM5G854500 or GRMZM2G168956 or GRMZM2G151476 or GRMZM2G168956 or GRMZM2G152105 or GRMZM2G168956 or GRMZM2G104626 or GRMZM2G168956 or AC233893.1_FGP003 or GRMZM2G168956 or GRMZM2G036411 or GRMZM2G168956 or GRMZM2G060481 or GRMZM2G168956 or GRMZM2G393897 or GRMZM2G168956 or GRMZM2G108894 or GRMZM2G168956 or GRMZM2G072205 or GRMZM2G168956 or GRMZM2G135498 or GRMZM2G168956 or GRMZM2G168304 or GRMZM2G168956 or GRMZM2G160417 or GRMZM2G168956 or GRMZM2G156620 or GRMZM2G168956 or GRMZM2G477683 or GRMZM2G168956 or GRMZM2G007757 or GRMZM2G168956 or GRMZM2G569948 or GRMZM2G168956 or GRMZM5G894016 or GRMZM2G168956 or GRMZM2G003501 or GRMZM2G168956 or GRMZM2G062718 or GRMZM2G168956 or GRMZM2G409312 or GRMZM2G168956 or GRMZM2G022563 or GRMZM2G168956 or GRMZM2G124335 or GRMZM2G168956 or GRMZM2G445602 or GRMZM2G168956 or GRMZM2G164974 or GRMZM2G168956 or GRMZM2G149636 or GRMZM2G168956 or GRMZM2G003138 or GRMZM2G168956 or GRMZM2G063024 or GRMZM2G168956 or GRMZM2G380650 or GRMZM2G168956 or GRMZM2G167438 or fae2 or GRMZM2G111677 or fae2 or GRMZM5G854500 or fae2 or GRMZM2G151476 or fae2 or GRMZM2G152105 or fae2 or GRMZM2G104626 or fae2 or AC233893.1_FGP003 or fae2 or GRMZM2G036411 or fae2 or GRMZM2G060481 or fae2 or GRMZM2G393897 or fae2 or GRMZM2G108894 or fae2 or GRMZM2G072205 or fae2 or GRMZM2G135498 or fae2 or GRMZM2G168304 or fae2 or GRMZM2G160417 or fae2 or GRMZM2G156620 or fae2 or GRMZM2G477683 or fae2 or GRMZM2G007757 or fae2 or GRMZM2G569948 or fae2 or GRMZM5G894016 or fae2 or GRMZM2G003501 or fae2 or GRMZM2G062718 or fae2 or GRMZM2G409312 or fae2 or GRMZM2G022563 or fae2 or GRMZM2G124335 or fae2 or GRMZM2G445602 or fae2 or GRMZM2G164974 or fae2 or GRMZM2G149636 or fae2 or GRMZM2G003138 or fae2 or GRMZM2G063024 or fae2 or GRMZM2G380650 or fae2 or GRMZM2G167438 or GRMZM2G111677 or GRMZM5G854500 or GRMZM2G111677 or GRMZM2G151476 or GRMZM2G111677 or GRMZM2G152105 or GRMZM2G111677 or GRMZM2G104626 or GRMZM2G111677 or AC233893.1_FGP003 or GRMZM2G111677 or GRMZM2G036411 or GRMZM2G111677 or GRMZM2G060481 or GRMZM2G111677 or GRMZM2G393897 or GRMZM2G111677 or GRMZM2G108894 or GRMZM2G111677 or GRMZM2G072205 or GRMZM2G111677 or GRMZM2G135498 or GRMZM2G111677 or GRMZM2G168304 or GRMZM2G111677 or GRMZM2G160417 or GRMZM2G111677 or GRMZM2G156620 or GRMZM2G111677 or GRMZM2G477683 or GRMZM2G111677 or GRMZM2G007757 or GRMZM2G111677 or GRMZM2G569948 or GRMZM2G111677 or GRMZM5G894016 or GRMZM2G111677 or GRMZM2G003501 or GRMZM2G111677 or GRMZM2G062718 or GRMZM2G111677 or GRMZM2G409312 or GRMZM2G111677 or GRMZM2G022563 or GRMZM2G111677 or GRMZM2G124335 or GRMZM2G111677 or GRMZM2G445602 or GRMZM2G111677 or GRMZM2G164974 or GRMZM2G111677 or GRMZM2G149636 or GRMZM2G111677 or GRMZM2G003138 or GRMZM2G111677 or GRMZM2G063024 or GRMZM2G111677 or GRMZM2G380650 or GRMZM2G111677 or GRMZM2G167438 or GRMZM5G854500 or GRMZM2G151476 or GRMZM5G854500 or GRMZM2G152105 or GRMZM5G854500 or GRMZM2G104626 or GRMZM5G854500 or AC233893.1_FGP003 or GRMZM5G854500 or GRMZM2G036411 or GRMZM5G854500 or GRMZM2G060481 or GRMZM5G854500 or GRMZM2G393897 or GRMZM5G854500 or GRMZM2G108894 or GRMZM5G854500 or GRMZM2G072205 or GRMZM5G854500 or GRMZM2G135498 or GRMZM5G854500 or GRMZM2G168304 or GRMZM5G854500 or GRMZM2G160417 or GRMZM5G854500 or GRMZM2G156620 or GRMZM5G854500 or GRMZM2G477683 or GRMZM5G854500 or GRMZM2G007757 or GRMZM5G854500 or GRMZM2G569948 or GRMZM5G854500 or GRMZM5G894016 or GRMZM5G854500 or GRMZM2G003501 or GRMZM5G854500 or GRMZM2G062718 or GRMZM5G854500 or GRMZM2G409312 or GRMZM5G854500 or GRMZM2G022563 or GRMZM5G854500 or GRMZM2G124335 or GRMZM5G854500 or GRMZM2G445602 or GRMZM5G854500 or GRMZM2G164974 or GRMZM5G854500 or GRMZM2G149636 or GRMZM5G854500 or GRMZM2G003138 or GRMZM5G854500 or GRMZM2G063024 or GRMZM5G854500 or GRMZM2G380650 or GRMZM5G854500 or GRMZM2G167438 or GRMZM2G151476 or GRMZM2G152105 or GRMZM2G151476 or GRMZM2G104626 or GRMZM2G151476 or AC233893.1_FGP003 or GRMZM2G151476 or GRMZM2G036411 or GRMZM2G151476 or GRMZM2G060481 or GRMZM2G151476 or GRMZM2G393897 or GRMZM2G151476 or GRMZM2G108894 or GRMZM2G151476 or GRMZM2G072205 or GRMZM2G151476 or GRMZM2G135498 or GRMZM2G151476 or GRMZM2G168304 or GRMZM2G151476 or GRMZM2G160417 or GRMZM2G151476 or GRMZM2G156620 or GRMZM2G151476 or GRMZM2G477683 or GRMZM2G151476 or GRMZM2G007757 or GRMZM2G151476 or GRMZM2G569948 or GRMZM2G151476 or GRMZM5G894016 or GRMZM2G151476 or GRMZM2G003501 or GRMZM2G151476 or GRMZM2G062718 or GRMZM2G151476 or GRMZM2G409312 or GRMZM2G151476 or GRMZM2G022563 or GRMZM2G151476 or GRMZM2G124335 or GRMZM2G151476 or GRMZM2G445602 or GRMZM2G151476 or GRMZM2G164974 or GRMZM2G151476 or GRMZM2G149636 or GRMZM2G151476 or GRMZM2G003138 or GRMZM2G151476 or GRMZM2G063024 or GRMZM2G151476 or GRMZM2G380650 or GRMZM2G151476 or GRMZM2G167438 or GRMZM2G152105 or GRMZM2G104626 or GRMZM2G152105 or AC233893.1_FGP003 or GRMZM2G152105 or GRMZM2G036411 or GRMZM2G152105 or GRMZM2G060481 or GRMZM2G152105 or GRMZM2G393897 or GRMZM2G152105 or GRMZM2G108894 or GRMZM2G152105 or GRMZM2G072205 or GRMZM2G152105 or GRMZM2G135498 or GRMZM2G152105 or GRMZM2G168304 or GRMZM2G152105 or GRMZM2G160417 or GRMZM2G152105 or GRMZM2G156620 or GRMZM2G152105 or GRMZM2G477683 or GRMZM2G152105 or GRMZM2G007757 or GRMZM2G152105 or GRMZM2G569948 or GRMZM2G152105 or GRMZM5G894016 or GRMZM2G152105 or GRMZM2G003501 or GRMZM2G152105 or GRMZM2G062718 or GRMZM2G152105 or GRMZM2G409312 or GRMZM2G152105 or GRMZM2G022563 or GRMZM2G152105 or GRMZM2G124335 or GRMZM2G152105 or GRMZM2G445602 or GRMZM2G152105 or GRMZM2G164974 or GRMZM2G152105 or GRMZM2G149636 or GRMZM2G152105 or GRMZM2G003138 or GRMZM2G152105 or GRMZM2G063024 or GRMZM2G152105 or GRMZM2G380650 or GRMZM2G152105 or GRMZM2G167438 or GRMZM2G104626 or AC233893.1_FGP003 or GRMZM2G104626 or GRMZM2G036411 or GRMZM2G104626 or GRMZM2G060481 or GRMZM2G104626 or GRMZM2G393897 or GRMZM2G104626 or GRMZM2G108894 or GRMZM2G104626 or GRMZM2G072205 or GRMZM2G104626 or GRMZM2G135498 or GRMZM2G104626 or GRMZM2G168304 or GRMZM2G104626 or GRMZM2G160417 or GRMZM2G104626 or GRMZM2G156620 or GRMZM2G104626 or GRMZM2G477683 or GRMZM2G104626 or GRMZM2G007757 or GRMZM2G104626 or GRMZM2G569948 or GRMZM2G104626 or GRMZM5G894016 or GRMZM2G104626 or GRMZM2G003501 or GRMZM2G104626 or GRMZM2G062718 or GRMZM2G104626 or GRMZM2G409312 or GRMZM2G104626 or GRMZM2G022563 or GRMZM2G104626 or GRMZM2G124335 or GRMZM2G104626 or GRMZM2G445602 or GRMZM2G104626 or GRMZM2G164974 or GRMZM2G104626 or GRMZM2G149636 or GRMZM2G104626 or GRMZM2G003138 or GRMZM2G104626 or GRMZM2G063024 or GRMZM2G104626 or GRMZM2G380650 or GRMZM2G104626 or GRMZM2G167438 or AC233893.1_FGP003 or GRMZM2G036411 or AC233893.1_FGP003 or GRMZM2G060481 or AC233893.1_FGP003 or GRMZM2G393897 or AC233893.1_FGP003 or GRMZM2G108894 or AC233893.1_FGP003 or GRMZM2G072205 or AC233893.1_FGP003 or GRMZM2G135498 or AC233893.1_FGP003 or GRMZM2G168304 or AC233893.1_FGP003 or GRMZM2G160417 or AC233893.1_FGP003 or GRMZM2G156620 or AC233893.1_FGP003 or GRMZM2G477683 or AC233893.1_FGP003 or GRMZM2G007757 or AC233893.1_FGP003 or GRMZM2G569948 or AC233893.1_FGP003 or GRMZM5G894016 or AC233893.1_FGP003 or GRMZM2G003501 or AC233893.1_FGP003 or GRMZM2G062718 or AC233893.1_FGP003 or GRMZM2G409312 or AC233893.1_FGP003 or GRMZM2G022563 or AC233893.1_FGP003 or GRMZM2G124335 or AC233893.1_FGP003 or GRMZM2G445602 or AC233893.1_FGP003 or GRMZM2G164974 or AC233893.1_FGP003 or GRMZM2G149636 or AC233893.1_FGP003 or GRMZM2G003138 or AC233893.1_FGP003 or GRMZM2G063024 or AC233893.1_FGP003 or GRMZM2G380650 or AC233893.1_FGP003 or GRMZM2G167438 or GRMZM2G036411 or GRMZM2G060481 or GRMZM2G036411 or GRMZM2G393897 or GRMZM2G036411 or GRMZM2G108894 or GRMZM2G036411 or GRMZM2G072205 or GRMZM2G036411 or GRMZM2G135498 or GRMZM2G036411 or GRMZM2G168304 or GRMZM2G036411 or GRMZM2G160417 or GRMZM2G036411 or GRMZM2G156620 or GRMZM2G036411 or GRMZM2G477683 or GRMZM2G036411 or GRMZM2G007757 or GRMZM2G036411 or GRMZM2G569948 or GRMZM2G036411 or GRMZM5G894016 or GRMZM2G036411 or GRMZM2G003501 or GRMZM2G036411 or GRMZM2G062718 or GRMZM2G036411 or GRMZM2G409312 or GRMZM2G036411 or GRMZM2G022563 or GRMZM2G036411 or GRMZM2G124335 or GRMZM2G036411 or GRMZM2G445602 or GRMZM2G036411 or GRMZM2G164974 or GRMZM2G036411 or GRMZM2G149636 or GRMZM2G036411 or GRMZM2G003138 or GRMZM2G036411 or GRMZM2G063024 or GRMZM2G036411 or GRMZM2G380650 or GRMZM2G036411 or GRMZM2G167438 or GRMZM2G060481 or GRMZM2G393897 or GRMZM2G060481 or GRMZM2G108894 or GRMZM2G060481 or GRMZM2G072205 or GRMZM2G060481 or GRMZM2G135498 or GRMZM2G060481 or GRMZM2G168304 or GRMZM2G060481 or GRMZM2G160417 or GRMZM2G060481 or GRMZM2G156620 or GRMZM2G060481 or GRMZM2G477683 or GRMZM2G060481 or GRMZM2G007757 or GRMZM2G060481 or GRMZM2G569948 or GRMZM2G060481 or GRMZM5G894016 or GRMZM2G060481 or GRMZM2G003501 or GRMZM2G060481 or GRMZM2G062718 or GRMZM2G060481 or GRMZM2G409312 or GRMZM2G060481 or GRMZM2G022563 or GRMZM2G060481 or GRMZM2G124335 or GRMZM2G060481 or GRMZM2G445602 or GRMZM2G060481 or GRMZM2G164974 or GRMZM2G060481 or GRMZM2G149636 or GRMZM2G060481 or GRMZM2G003138 or GRMZM2G060481 or GRMZM2G063024 or GRMZM2G060481 or GRMZM2G380650 or GRMZM2G060481 or GRMZM2G167438 or GRMZM2G393897 or GRMZM2G108894 or GRMZM2G393897 or GRMZM2G072205 or GRMZM2G393897 or GRMZM2G135498 or GRMZM2G393897 or GRMZM2G168304 or GRMZM2G393897 or GRMZM2G160417 or GRMZM2G393897 or GRMZM2G156620 or GRMZM2G393897 or GRMZM2G477683 or GRMZM2G393897 or GRMZM2G007757 or GRMZM2G393897 or GRMZM2G569948 or GRMZM2G393897 or GRMZM5G894016 or GRMZM2G393897 or GRMZM2G003501 or GRMZM2G393897 or GRMZM2G062718 or GRMZM2G393897 or GRMZM2G409312 or GRMZM2G393897 or GRMZM2G022563 or GRMZM2G393897 or GRMZM2G124335 or GRMZM2G393897 or GRMZM2G445602 or GRMZM2G393897 or GRMZM2G164974 or GRMZM2G393897 or GRMZM2G149636 or GRMZM2G393897 or GRMZM2G003138 or GRMZM2G393897 or GRMZM2G063024 or GRMZM2G393897 or GRMZM2G380650 or GRMZM2G393897 or GRMZM2G167438 or GRMZM2G108894 or GRMZM2G072205 or GRMZM2G108894 or GRMZM2G135498 or GRMZM2G108894 or GRMZM2G168304 or GRMZM2G108894 or GRMZM2G160417 or GRMZM2G108894 or GRMZM2G156620 or GRMZM2G108894 or GRMZM2G477683 or GRMZM2G108894 or GRMZM2G007757 or GRMZM2G108894 or GRMZM2G569948 or GRMZM2G108894 or GRMZM5G894016 or GRMZM2G108894 or GRMZM2G003501 or GRMZM2G108894 or GRMZM2G062718 or GRMZM2G108894 or GRMZM2G409312 or GRMZM2G108894 or GRMZM2G022563 or GRMZM2G108894 or GRMZM2G124335 or GRMZM2G108894 or GRMZM2G445602 or GRMZM2G108894 or GRMZM2G164974 or GRMZM2G108894 or GRMZM2G149636 or GRMZM2G108894 or GRMZM2G003138 or GRMZM2G108894 or GRMZM2G063024 or GRMZM2G108894 or GRMZM2G380650 or GRMZM2G108894 or GRMZM2G167438 or GRMZM2G072205 or GRMZM2G135498 or GRMZM2G072205 or GRMZM2G168304 or GRMZM2G072205 or GRMZM2G160417 or GRMZM2G072205 or GRMZM2G156620 or GRMZM2G072205 or GRMZM2G477683 or GRMZM2G072205 or GRMZM2G007757 or GRMZM2G072205 or GRMZM2G569948 or GRMZM2G072205 or GRMZM5G894016 or GRMZM2G072205 or GRMZM2G003501 or GRMZM2G072205 or GRMZM2G062718 or GRMZM2G072205 or GRMZM2G409312 or GRMZM2G072205 or GRMZM2G022563 or GRMZM2G072205 or GRMZM2G124335 or GRMZM2G072205 or GRMZM2G445602 or GRMZM2G072205 or GRMZM2G164974 or GRMZM2G072205 or GRMZM2G149636 or GRMZM2G072205 or GRMZM2G003138 or GRMZM2G072205 or GRMZM2G063024 or GRMZM2G072205 or GRMZM2G380650 or GRMZM2G072205 or GRMZM2G167438 or GRMZM2G135498 or GRMZM2G168304 or GRMZM2G135498 or GRMZM2G160417 or GRMZM2G135498 or GRMZM2G156620 or GRMZM2G135498 or GRMZM2G477683 or GRMZM2G135498 or GRMZM2G007757 or GRMZM2G135498 or GRMZM2G569948 or GRMZM2G135498 or GRMZM5G894016 or GRMZM2G135498 or GRMZM2G003501 or GRMZM2G135498 or GRMZM2G062718 or GRMZM2G135498 or GRMZM2G409312 or GRMZM2G135498 or GRMZM2G022563 or GRMZM2G135498 or GRMZM2G124335 or GRMZM2G135498 or GRMZM2G445602 or GRMZM2G135498 or GRMZM2G164974 or GRMZM2G135498 or GRMZM2G149636 or GRMZM2G135498 or GRMZM2G003138 or GRMZM2G135498 or GRMZM2G063024 or GRMZM2G135498 or GRMZM2G380650 or GRMZM2G135498 or GRMZM2G167438 or GRMZM2G168304 or GRMZM2G160417 or GRMZM2G168304 or GRMZM2G156620 or GRMZM2G168304 or GRMZM2G477683 or GRMZM2G168304 or GRMZM2G007757 or GRMZM2G168304 or GRMZM2G569948 or GRMZM2G168304 or GRMZM5G894016 or GRMZM2G168304 or GRMZM2G003501 or GRMZM2G168304 or GRMZM2G062718 or GRMZM2G168304 or GRMZM2G409312 or GRMZM2G168304 or GRMZM2G022563 or GRMZM2G168304 or GRMZM2G124335 or GRMZM2G168304 or GRMZM2G445602 or GRMZM2G168304 or GRMZM2G164974 or GRMZM2G168304 or GRMZM2G149636 or GRMZM2G168304 or GRMZM2G003138 or GRMZM2G168304 or GRMZM2G063024 or GRMZM2G168304 or GRMZM2G380650 or GRMZM2G168304 or GRMZM2G167438 or GRMZM2G160417 or GRMZM2G156620 or GRMZM2G160417 or GRMZM2G477683 or GRMZM2G160417 or GRMZM2G007757 or GRMZM2G160417 or GRMZM2G569948 or GRMZM2G160417 or GRMZM5G894016 or GRMZM2G160417 or GRMZM2G003501 or GRMZM2G160417 or GRMZM2G062718 or GRMZM2G160417 or GRMZM2G409312 or GRMZM2G160417 or GRMZM2G022563 or GRMZM2G160417 or GRMZM2G124335 or GRMZM2G160417 or GRMZM2G445602 or GRMZM2G160417 or GRMZM2G164974 or GRMZM2G160417 or GRMZM2G149636 or GRMZM2G160417 or GRMZM2G003138 or GRMZM2G160417 or GRMZM2G063024 or GRMZM2G160417 or GRMZM2G380650 or GRMZM2G160417 or GRMZM2G167438 or GRMZM2G156620 or GRMZM2G477683 or GRMZM2G156620 or GRMZM2G007757 or GRMZM2G156620 or GRMZM2G569948 or GRMZM2G156620 or GRMZM5G894016 or GRMZM2G156620 or GRMZM2G003501 or GRMZM2G156620 or GRMZM2G062718 or GRMZM2G156620 or GRMZM2G409312 or GRMZM2G156620 or GRMZM2G022563 or GRMZM2G156620 or GRMZM2G124335 or GRMZM2G156620 or GRMZM2G445602 or GRMZM2G156620 or GRMZM2G164974 or GRMZM2G156620 or GRMZM2G149636 or GRMZM2G156620 or GRMZM2G003138 or GRMZM2G156620 or GRMZM2G063024 or GRMZM2G156620 or GRMZM2G380650 or GRMZM2G156620 or GRMZM2G167438 or GRMZM2G477683 or GRMZM2G007757 or GRMZM2G477683 or GRMZM2G569948 or GRMZM2G477683 or GRMZM5G894016 or GRMZM2G477683 or GRMZM2G003501 or GRMZM2G477683 or GRMZM2G062718 or GRMZM2G477683 or GRMZM2G409312 or GRMZM2G477683 or GRMZM2G022563 or GRMZM2G477683 or GRMZM2G124335 or GRMZM2G477683 or GRMZM2G445602 or GRMZM2G477683 or GRMZM2G164974 or GRMZM2G477683 or GRMZM2G149636 or GRMZM2G477683 or GRMZM2G003138 or GRMZM2G477683 or GRMZM2G063024 or GRMZM2G477683 or GRMZM2G380650 or GRMZM2G477683 or GRMZM2G167438 or GRMZM2G007757 or GRMZM2G569948 or GRMZM2G007757 or GRMZM5G894016 or GRMZM2G007757 or GRMZM2G003501 or GRMZM2G007757 or GRMZM2G062718 or GRMZM2G007757 or GRMZM2G409312 or GRMZM2G007757 or GRMZM2G022563 or GRMZM2G007757 or GRMZM2G124335 or GRMZM2G007757 or GRMZM2G445602 or GRMZM2G007757 or GRMZM2G164974 or GRMZM2G007757 or GRMZM2G149636 or GRMZM2G007757 or GRMZM2G003138 or GRMZM2G007757 or GRMZM2G063024 or GRMZM2G007757 or GRMZM2G380650 or GRMZM2G007757 or GRMZM2G167438 or GRMZM2G569948 or GRMZM5G894016 or GRMZM2G569948 or GRMZM2G003501 or GRMZM2G569948 or GRMZM2G062718 or GRMZM2G569948 or GRMZM2G409312 or GRMZM2G569948 or GRMZM2G022563 or GRMZM2G569948 or GRMZM2G124335 or GRMZM2G569948 or GRMZM2G445602 or GRMZM2G569948 or GRMZM2G164974 or GRMZM2G569948 or GRMZM2G149636 or GRMZM2G569948 or GRMZM2G003138 or GRMZM2G569948 or GRMZM2G063024 or GRMZM2G569948 or GRMZM2G380650 or GRMZM2G569948 or GRMZM2G167438 or GRMZM5G894016 or GRMZM2G003501 or GRMZM5G894016 or GRMZM2G062718 or GRMZM5G894016 or GRMZM2G409312 or GRMZM5G894016 or GRMZM2G022563 or GRMZM5G894016 or GRMZM2G124335 or GRMZM5G894016 or GRMZM2G445602 or GRMZM5G894016 or GRMZM2G164974 or GRMZM5G894016 or GRMZM2G149636 or GRMZM5G894016 or GRMZM2G003138 or GRMZM5G894016 or GRMZM2G063024 or GRMZM5G894016 or GRMZM2G380650 or GRMZM5G894016 or GRMZM2G167438 or GRMZM2G003501 or GRMZM2G062718 or GRMZM2G003501 or GRMZM2G409312 or GRMZM2G003501 or GRMZM2G022563 or GRMZM2G003501 or GRMZM2G124335 or GRMZM2G003501 or GRMZM2G445602 or GRMZM2G003501 or GRMZM2G164974 or GRMZM2G003501 or GRMZM2G149636 or GRMZM2G003501 or GRMZM2G003138 or GRMZM2G003501 or GRMZM2G063024 or GRMZM2G003501 or GRMZM2G380650 or GRMZM2G003501 or GRMZM2G167438 or GRMZM2G062718 or GRMZM2G409312 or GRMZM2G062718 or GRMZM2G022563 or GRMZM2G062718 or GRMZM2G124335 or GRMZM2G062718 or GRMZM2G445602 or GRMZM2G062718 or GRMZM2G164974 or GRMZM2G062718 or GRMZM2G149636 or GRMZM2G062718 or GRMZM2G003138 or GRMZM2G062718 or GRMZM2G063024 or GRMZM2G062718 or GRMZM2G380650 or GRMZM2G062718 or GRMZM2G167438 or GRMZM2G409312 or GRMZM2G022563 or GRMZM2G409312 or GRMZM2G124335 or GRMZM2G409312 or GRMZM2G445602 or GRMZM2G409312 or GRMZM2G164974 or GRMZM2G409312 or GRMZM2G149636 or GRMZM2G409312 or GRMZM2G003138 or GRMZM2G409312 or GRMZM2G063024 or GRMZM2G409312 or GRMZM2G380650 or GRMZM2G409312 or GRMZM2G167438 or GRMZM2G022563 or GRMZM2G124335 or GRMZM2G022563 or GRMZM2G445602 or GRMZM2G022563 or GRMZM2G164974 or GRMZM2G022563 or GRMZM2G149636 or GRMZM2G022563 or GRMZM2G003138 or GRMZM2G022563 or GRMZM2G063024 or GRMZM2G022563 or GRMZM2G380650 or GRMZM2G022563 or GRMZM2G167438 or GRMZM2G124335 or GRMZM2G445602 or GRMZM2G124335 or GRMZM2G164974 or GRMZM2G124335 or GRMZM2G149636 or GRMZM2G124335 or GRMZM2G003138 or GRMZM2G124335 or GRMZM2G063024 or GRMZM2G124335 or GRMZM2G380650 or GRMZM2G124335 or GRMZM2G167438 or GRMZM2G445602 or GRMZM2G164974 or GRMZM2G445602 or GRMZM2G149636 or GRMZM2G445602 or GRMZM2G003138 or GRMZM2G445602 or GRMZM2G063024 or GRMZM2G445602 or GRMZM2G380650 or GRMZM2G445602 or GRMZM2G167438 or GRMZM2G164974 or GRMZM2G149636 or GRMZM2G164974 or GRMZM2G003138 or GRMZM2G164974 or GRMZM2G063024 or GRMZM2G164974 or GRMZM2G380650 or GRMZM2G164974 or GRMZM2G167438 or GRMZM2G149636 or GRMZM2G003138 or GRMZM2G149636 or GRMZM2G063024 or GRMZM2G149636 or GRMZM2G380650 or GRMZM2G149636 or GRMZM2G167438 or GRMZM2G003138 or GRMZM2G063024 or GRMZM2G003138 or GRMZM2G380650 or GRMZM2G003138 or GRMZM2G167438 or GRMZM2G063024 or GRMZM2G380650 or GRMZM2G063024 or GRMZM2G167438 or GRMZM2G380650 or GRMZM2G167438